One subsystem of AGORA2 Helicobacter pylori GAM120Ai, a genome-scale metabolic model of Helicobacter pylori GAM120Ai, version 2.01: 9 reactions and 7 genes.
Reactions are grouped by the subsystem they have in other AGORA2 strains.

- Acetyl-CoA + Butanoyl-CoA <=> 3-Oxohexanoyl-CoA + CoA in the cytoplasm. acetyl-CoA C-acyltransferase (butanoyl-CoA) (r) (EC 2.3.1.16), encoded by HMPREF1401_RS10305 or WP_025452637.1 or HMPREF1401_RS10305.
- Acetyl-CoA + Hexanoyl-CoA (n-C6:0CoA) <=> 3-Oxooctanoyl-CoA + CoA in the cytoplasm. acetyl-CoA C-acyltransferase (hexanoyl-CoA) (r) (EC 2.3.1.16), encoded by HMPREF1401_RS10305.
- Acetyl-CoA + Octanoyl-CoA (n-C8:0CoA) <=> 3-Oxodecanoyl-CoA + CoA in the cytoplasm. acetyl-CoA C-acyltransferase (octanoyl-CoA) (r) (EC 2.3.1.16), encoded by HMPREF1401_RS10305.
- Acetyl-CoA + Decanoyl-CoA (n-C10:0CoA) <=> 3-Oxododecanoyl-CoA + CoA in the cytoplasm. acetyl-CoA C-acyltransferase (decanoyl-CoA) (r) (EC 2.3.1.16), encoded by HMPREF1401_RS10305.
- Acetyl-CoA + Dodecanoyl-CoA (n-C12:0CoA) <=> 3-Oxotetradecanoyl-CoA + CoA in the cytoplasm. acetyl-CoA C-acyltransferase (dodecanoyl-CoA) (r) (EC 2.3.1.16), encoded by HMPREF1401_RS10305.
- Acetyl-CoA + Tetradecanoyl-CoA (n-C14:0CoA) <=> 3-oxopalmitoyl-CoA(4-) + CoA in the cytoplasm. acetyl-CoA C-acyltransferase (tetradecanoyl-CoA) (r) (EC 2.3.1.16), encoded by HMPREF1401_RS10305.
- H2O + O-Acylcarnitine <=> R total + L-Carnitine + H+ in the cytoplasm. O-Acylcarnitine acylhydrolase, encoded by WP_001937702.1.
- acyl carrier protein + Acetyl-CoA <=> Acetyl-ACP + CoA in the cytoplasm. Acetyl Coenzyme A Acp Transacylase (EC 2.3.1.38), encoded by HMPREF1401_RS04985 and HMPREF1401_RS08410.
- O2 + Palmitoyl-CoA (n-C16:0CoA) + All-trans-Retinol => Retinyl Palmitate + CoA + H2O in the cytoplasm. Palmitoyl-CoA:retinol O-acyltransferase, encoded by HMPREF1401_RS06030 or WP_025452568.1.

Subsystem: Fatty acid oxidation